heterolactic fermentation in Bifidobacterium catenulatum DSM 16992 = JCM 1194 = LMG 11043
Subsystem of Generated by homology with MetaCyc database (JunGeng/Microbiota-D3), a genome-scale metabolic model of Bifidobacterium catenulatum DSM 16992 = JCM 1194 = LMG 11043. It holds 14 reactions and 15 genes.

1. L-lactate dehydrogenase, EC 1.1.1.27
   (S)-lactate + NAD+ ⇌ NADH + H+ + pyruvate  (system)
   Genes: BBCT_RS00070 [WP_003833562.1] or BBCT_RS06170 [WP_003834326.1]

2. 2,3-bisphosphoglycerate-dependent phosphoglycerate mutase, EC 5.4.2.11
   2-phospho-D-glycerate ⇌ 3-phospho-D-glycerate  (system)
   Genes: BBCT_RS01880 [WP_003835576.1]

3. phosphoglycerate kinase;3-phosphoglycerate kinase, EC 2.7.2.3
   ATP + 3-phospho-D-glycerate ⇌ ADP + 3-phospho-D-glyceroyl-phosphate  (system)
   Genes: tpiA [WP_003834806.1] or BBCT_RS04760 [WP_003834807.1]

4. glyceraldehyde-3-phosphate dehydrogenase;NAD-dependent glyceraldehyde-3-phosphate dehydrogenase;NAD+-dependent glyceraldehyde-3-phosphate dehydrogenase;glyceraldehyde 3-phosphate dehydrogenase, EC 1.2.1.12
   D-glyceraldehyde 3-phosphate + NAD+ + phosphate ⇌ 3-phospho-D-glyceroyl-phosphate + NADH + H+  (system)
   Genes: gap [WP_003834362.1]

5. glucokinase;alpha-D-glucopyranose 6-kinase;ATP:D-glucose 6-phosphotransferase;hexokinase, EC 2.7.1.1, 2.7.1.2
   ATP + D-Glucose → ADP + D-glucose-6-phosphate + H+  (system)
   Genes: BBCT_RS06070 [WP_033512471.1]

6. glucose-6-phosphate dehydrogenase;glucose-6-phosphate 1-dehydrogenase;NADP+-dependent glucose-6-phosphate dehydrogenase, EC 1.1.1.49
   D-glucose-6-phosphate + NADP+ → 6-phospho D-glucono-1,5-lactone + NADPH + H+  (system)
   Genes: zwf [WP_003835295.1]

7. phosphohexose isomerase;phosphoglucose isomerase;glucose-6-phosphate isomerase;Glucose-6-phosphate isomerase;glucose 6-phosphate isomerase, EC 5.3.1.9
   D-glucose-6-phosphate ⇌ beta-D-fructofuranose 6-phosphate  (system)
   Genes: pgi [WP_003836153.1]

8. alcohol dehydrogenase;ethanol dehydrogenase;NAD-dependent alcohol dehydrogenase;ethanol:NAD+ oxidoreductase, EC 1.1.1.1
   ethanol + NAD+ ⇌ acetaldehyde + NADH + H+  (system)
   Genes: adhE [WP_003836007.1]

9. acetaldehyde dehydrogenase (acylating);acetaldehyde dehydrogenase (acetylating);acylating aldehyde dehydrogenase, EC 1.2.1.10
   acetaldehyde + coenzyme A + NAD+ ⇌ acetyl-CoA + NADH + H+  (system)
   Genes: adhE [WP_003836007.1]

10. phosphate acetyltransferase;phosphotransacetylase, EC 2.3.1.8
   acetyl-CoA + phosphate ⇌ acetyl phosphate + coenzyme A  (system)
   Genes: pta [WP_003835158.1]

11. enolase;phosphoglycerate enolase;phosphopyruvate hydratase, EC 4.2.1.11
   2-phospho-D-glycerate ⇌ phosphoenolpyruvate + H2O  (system)
   Genes: eno [WP_003835282.1]

12. pyruvate kinase, EC 2.7.1.40
   ADP + phosphoenolpyruvate + H+ → ATP + pyruvate  (system)
   Genes: pyk [WP_034248127.1]

13. ribulose-phosphate 3-epimerase;ribulose phosphate 3-epimerase;pentose-5-phosphate 3-epimerase, EC 5.1.3.1
   D-ribulose 5-phosphate ⇌ D-xylulose 5-phosphate  (system)
   Genes: rpe [WP_033513374.1]

14. xylulose-5-phosphate phosphoketolase;D-xylulose-5-phosphate D-glyceraldehyde-3-phosphate-lyase (adding phosphate acetyl-phosphate-forming);D-xylulose 5-phosphate phosphoketolase, EC 4.1.2.9
   phosphate + D-xylulose 5-phosphate → acetyl phosphate + D-glyceraldehyde 3-phosphate + H2O  (system)
   Genes: BBCT_RS03745 [WP_003835159.1]

Genes: BBCT_RS00070, BBCT_RS06170, BBCT_RS01880, BBCT_RS06070, zwf, gap, adhE, eno, rpe, BBCT_RS03745, tpiA, BBCT_RS04760, pta, pgi, pyk